Glycine, serine, alanine, and threonine metabolism in Enterococcus faecalis SS 6
Subsystem of AGORA2 Enterococcus faecalis SS 6, a genome-scale metabolic model of Enterococcus faecalis SS 6, version 2.01. It holds 11 reactions and 9 genes.

reaction | equation | compartment | EC | gene rule | PMID
aspartate kinase, irreversible | L-aspartate + ATP -> 4-Phospho-L-aspartate + ADP | cytosol | - | 1158621.3.369.peg | -
aspartate-semialdehyde dehydrogenase | L-Aspartate 4-semialdehyde + NADP+ + phosphate <-> 4-Phospho-L-aspartate + H+ + NADPH | cytosol | 1.2.1.11 | 1158621.3.1140_2.peg | -
glycine cleavage complex | S-Aminomethyldihydrolipoylprotein + 5,6,7,8-Tetrahydrofolate -> Dihydrolipolprotein + 5,10-Methylenetetrahydrofolate + Ammonium | cytosol | 2.1.2.10 | unknown gene and UCG_RS14655 | -
glycine-cleavage complex | Dihydrolipolprotein + NAD+ -> H+ + Lipoylprotein + NADH | cytosol | 1.8.1.4 | (UCG_RS14655 and unknown gene) or (UCG_RS14655 and unknown genes | -
Glycine Hydroxymethyltransferase, Reversible | L-serine + 5,6,7,8-Tetrahydrofolate <-> Glycine + H2O + 5,10-Methylenetetrahydrofolate | cytosol | 2.1.2.1 | 1158621.3.2214.peg | -
homoserine dehydrogenase (NADH) | L-homoserine + NAD+ <-> L-Aspartate 4-semialdehyde + H+ + NADH | cytosol | 1.1.1.3 | 1158621.3.2134.peg | -
homoserine dehydrogenase (NADPH) | L-homoserine + NADP+ <-> L-Aspartate 4-semialdehyde + H+ + NADPH | cytosol | 1.1.1.3 | 1158621.3.2134.peg | -
homoserine kinase | ATP + L-homoserine -> ADP + H+ + O-phosphonato-L-homoserine(2-) | cytosol | 2.7.1.39 | 1158621.3.2132_6.peg | -
Threonine Synthase | H2O + O-phosphonato-L-homoserine(2-) -> phosphate + L-threonine | cytosol | 4.2.3.1 | 1158621.3.2133.peg | -
3-Phospho-D-glycerateNAD+ 2-oxidoreductase | 3-Phospho-D-glycerate + NAD+ <-> 3-phosphonatooxypyruvate(3-) + H+ + NADH | cytosol | 1.1.1.95 | 1158621.3.2694.peg | -
serine-pyruvate aminotransferase | Pyruvate + L-serine <-> L-alanine + 3-hydroxypyruvate | cytosol | 2.6.1.51 | UCG_RS16500 and UCG_RS16500 | -